One subsystem of SRR9222150.asm1 (Gibbons-Lab/2021_microbiome_course_data), a genome-scale metabolic model of an organism or community that the file does not name: 6 reactions and 6 genes.
The model file names no subsystems; reactions are grouped by the subsystem or pathway that their identifiers have in BiGG, VMH, KEGG or MetaCyc, so a group may be only a fragment of its pathway.

1. Benzaldehyde dehydrogenase, EC 1.2.1.28, 1.2.1.29
   Benzaldehyde + H2O + NAD+ <=> Benzoate + 2 H+ + NADH  (cytosol)
   Genes: k141_146_325
   Rhea 11840, 11841; KEGG R01419, R01486; MetaNetX MNXR96365

2. Benzoate CoA ligase, EC 6.2.1.25
   ATP + Benzoate + CoA + 4 H+ => AMP + Benzoyl-CoA + Diphosphate  (cytosol)
   Genes: k141_146_204
   Rhea 10132, 10133; KEGG R01422; MetaNetX MNXR96223

3. Benzoylsuccinyl-CoA thiolase
   CoA + 4 H+ + O-Succinylbenzoyl-CoA <=> Benzoyl-CoA + Succinyl-CoA  (cytosol)
   MetaNetX MNXR96324

4. Benzylsuccinate synthase, EC 4.1.99.11
   Fumarate + Toluene <=> Benzylsuccinate  (cytosol)
   Genes: k141_136_91 and k141_136_92
   Rhea 10416, 10417; KEGG R05598; MetaNetX MNXR96369

5. 2-[hydroxy(phenyl)methyl]-succinyl-CoA dehydrogenase
   (Hydroxymethylphenyl)succinyl-CoA + NAD+ <=> H+ + NADH + O-Succinylbenzoyl-CoA  (cytosol)
   Genes: k141_146_246 and k141_204_81
   MetaNetX MNXR100668

6. 4-hydroxybenzaldehyde dehydrogenase, EC 1.2.1.28, 1.2.1.64
   4-Hydroxybenzaldehyde + H2O + NAD+ <=> 4-Hydroxybenzoate + 2 H+ + NADH  (cytosol)
   Genes: k141_146_325
   Rhea 20305, 20306; KEGG R01293; MetaNetX MNXR105209

Subsystem: Aromatic Compound degradation